A KEGG organism pathway
Organism: Thermococcus sp. P6 (Prokaryotes > Archaea > Methanobacteriota > Thermococcus)
Derived from the reference map by orthology, which does not show that the pathway is active here.

[Genes]
A3L12_05190: glycosyl transferase [K11936; EC 2.4.1.-]

The pathway described above: Exopolysaccharide biosynthesis - Thermococcus sp. P6
KEGG pathway thy00543
Class: Metabolism > Glycan biosynthesis and metabolism
